One subsystem of Model Exported from COBRA Toolbox (emilpaulitz/PCM), a genome-scale metabolic model of an organism or community that the file does not name: 12 reactions and 7 genes.

reaction | equation | compartment | EC | gene rule | PMID
G1P adenylyltransferase | Adenosine 5-triphosphate + H+, proton + Glucose 1-phosphate + 0.208739 prot_G00335 + 0.227572 prot_G00494 -> Diphosphate, Pyrophosphate + ADP-Glucose | chloroplast | 2.7.7.27 | ATBur_0_1G14460 and ATBur_0_2G21300 | -
G1P adenylyltransferase | Adenosine 5-triphosphate + H+, proton + Glucose 1-phosphate + 0.208739 prot_G00335 + 0.225373 prot_G01273 -> Diphosphate, Pyrophosphate + ADP-Glucose | chloroplast | 2.7.7.27 | ATBur_0_1G14460 and ATBur_0_5G26870 | -
G1P adenylyltransferase | Adenosine 5-triphosphate + H+, proton + Glucose 1-phosphate + 0.227572 prot_G00494 + 0.220467 prot_G01557 -> Diphosphate, Pyrophosphate + ADP-Glucose | chloroplast | 2.7.7.27 | ATBur_0_2G21300 and ATBur_0_5G47410 | -
G1P adenylyltransferase | Adenosine 5-triphosphate + H+, proton + Glucose 1-phosphate + 0.225373 prot_G01273 + 0.220467 prot_G01557 -> Diphosphate, Pyrophosphate + ADP-Glucose | chloroplast | 2.7.7.27 | ATBur_0_5G26870 and ATBur_0_5G47410 | -
G1P adenylyltransferase | Adenosine 5-triphosphate + H+, proton + Glucose 1-phosphate + 0.208739 prot_G00335 + 0.268301 prot_P55230 -> Diphosphate, Pyrophosphate + ADP-Glucose | chloroplast | 2.7.7.27 | ATBur_0_1G14460 and At1g27680 | -
G1P adenylyltransferase | Adenosine 5-triphosphate + H+, proton + Glucose 1-phosphate + 0.220467 prot_G01557 + 0.268301 prot_P55230 -> Diphosphate, Pyrophosphate + ADP-Glucose | chloroplast | 2.7.7.27 | ATBur_0_5G47410 and At1g27680 | -
Phosphoglucomutase | beta-D-glucose 6-phosphate + 0.0396092 prot_G01426 -> Glucose 1-phosphate | chloroplast | 5.4.2.2 | ATBur_0_5G50720 | -
Phosphoglucomutase (reversible) | Glucose 1-phosphate + 0.116774 prot_G01426 -> beta-D-glucose 6-phosphate | chloroplast | 5.4.2.2 | ATBur_0_5G50720 | -
alpha-D-glucose 1,6-phosphomutase | 2 H+, proton + Glucose 1-phosphate + 0.116774 prot_G01426 -> D-Glucose 6-phosphate | chloroplast | 5.4.2.2 | ATBur_0_5G50720 | -
alpha-D-glucose 1,6-phosphomutase (reversible) | D-Glucose 6-phosphate + 0.0396092 prot_G01426 -> 2 H+, proton + Glucose 1-phosphate | chloroplast | 5.4.2.2 | ATBur_0_5G50720 | -
alpha-D-Glucose 6-phosphate ketol-isomerase | alpha-D-Glucose 6-phosphate + 0.00466817 prot_G01130 -> D-Fructose 6-phosphate | chloroplast | 5.3.1.9 | ATBur_0_4G31710 | -
alpha-D-Glucose 6-phosphate ketol-isomerase (reversible) | D-Fructose 6-phosphate + 0.0239154 prot_G01130 -> alpha-D-Glucose 6-phosphate | chloroplast | 5.3.1.9 | ATBur_0_4G31710 | -

Subsystem: MetaCyc:starch biosynthesis